SRR9220474.asm1 (Gibbons-Lab/2021_microbiome_course_data): genome-scale metabolic model of an organism or community that the file does not name
File SRR9220474.asm1.xml.gz in the GitHub repository Gibbons-Lab/2021_microbiome_course_data.
Description: This model was built with CarveMe version 1.5.1

The model has 2201 reactions, 1426 metabolites and 556 genes. Metabolites by compartment: cytosol 948, extracellular space 247, periplasm 231.
The model file names no subsystems; reactions are grouped by the subsystem or pathway that their identifiers have in BiGG, VMH, KEGG or MetaCyc, so a group may be only a fragment of its pathway.

Subsystems (reactions, genes):
- Exchange and demand reactions: 246, 0
- Transport, Inner Membrane: 201, 96
- Transport: 159, 129
- Alternate Carbon Metabolism: 98, 73
- Cofactor and Prosthetic Group Biosynthesis: 98, 68
- Nucleotide Salvage Pathway: 95, 43
- Glycerophospholipid metabolism: 88, 8
- PHAs Metabolism: 82, 2
- Transport, Outer Membrane Porin: 78, 1
- Fatty Acid Metabolism: 59, 11
- Cell Envelope Biosynthesis: 48, 24
- Reactions with no subsystem: 46, 29
- Transport, extracellular: 45, 28
- Inorganic Ion Transport and Metabolism: 44, 39
- Amino Acid Metabolism: 43, 24
- Membrane Lipid Metabolism: 34, 5
- Arginine and proline metabolism: 30, 20
- Purine and Pyrimidine Biosynthesis: 28, 31
- Methionine Metabolism: 27, 15
- Glycolysis / Gluconeogenesis: 26, 27
- Transport, Outer Membrane: 24, 0
- Murein Recycling: 22, 9
- Tyrosine, Tryptophan, and Phenylalanine Metabolism: 20, 25
- Valine, leucine, and isoleucine metabolism: 19, 15
- Amino acids and related molecules: 19, 11
- Cofactor and Prosthetic Group Metabolism: 17, 16
- Threonine and Lysine Metabolism: 16, 20
- Pentose phosphate pathway: 14, 14
- Cysteine Metabolism: 13, 13
- Butanoate metabolism: 13, 10
- Histidine metabolism: 13, 11
- Starch and sucrose metabolism: 13, 10
- Citric Acid Cycle: 12, 14
- Nucleotide Metabolism: 12, 13
- Purine metabolism: 12, 8
- ATP-driven transport: 12, 16
- Alternate Carbon and Nitrogen source, Amines and Polyamines Metabolism: 12, 2
- Folate Metabolism: 12, 11
- Pyruvate metabolism: 11, 13
- Glycine and Serine Metabolism: 11, 15
- Oxidative Phosphorylation: 11, 15
- Xenobiotic tolerance: 10, 1
- Polyprenyl Metabolism: 8, 3
- Metabolite Repair: 8, 2
- Alternate Carbon, Levulinate Metabolism: 7, 1
- Carbohydrates and related molecules: 7, 6
- Glycine, serine and threonine metabolism: 7, 6
- Fatty acid activation: 7, 6
- Lipid Metabolism: 7, 3
- Glutamate metabolism: 7, 13
- Pentose and glucuronate interconversions: 6, 3
- Murein Biosynthesis: 6, 4
- Transport of unknown mechanism: 6, 0
- Nitrogen metabolism: 6, 4
- Secondary transporters: 6, 3
- Iron uptake and metabolism: 6, 2
- Transport, ABC system: 5, 11
- Fructose and mannose metabolism: 5, 4
- Lysine metabolism: 5, 3
- Thiamine metabolism: 5, 4
- Alanine and Aspartate Metabolism: 5, 11
- Aromatic Compound degradation: 5, 3
- Pyrimidine metabolism: 5, 3
- Folate biosynthesis: 5, 3
- Valine, leucine and isoleucine degradation: 5, 3
- Aromatic Compounds Degradation, B Ketoadipate pathway: 4, 1
- Energy Production and Conversion: 4, 1
- Redox Metabolism: 4, 5
- Methylglyoxal Metabolism: 4, 6
- Glyoxylate and dicarboxylate metabolism: 4, 3
- Glyoxylate Metabolism: 4, 3
- Sterol Biosynthesis: 4, 1
- Lipids: 4, 2
- Fatty acid synthesis: 4, 1
- Xylan Metabolism: 4, 2
- Vitamins and Cofactor Biosynthesis: 4, 2
- Central Metabolism: 3, 3
- Amino acid metabolism: Valine, Leucine and Isoleucine biosynthesis: 3, 3
- Lysine biosynthesis: 3, 3
- Purine metabolism (De novo): 3, 4
- Sulfur metabolism: 3, 0
- Transport, solvent extrusion: 3, 2
- Fatty Acid Degradation: 3, 7
- PEP-dependent transporter: 3, 2
- Galactose metabolism: 3, 2
- Inositol phosphate metabolism: 3, 2
- Anaplerotic Reactions: 3, 4
- Nucleotides and nucleic acids: 3, 2
- Cell Wall/Membrane/Envelope Metabolism: 3, 2
- Benzoate degradation: 2, 1
- Riboflavin metabolism: 2, 3
- Selenoamino acid metabolism: 2, 2
- Stickland Reaction: 2, 2
- Other Amino Acid Metabolism: 2, 3
- One carbon pool by folate: 2, 2
- NAD Metabolism: 2, 2
- Cholesterol metabolism: 2, 2
- Glucan Metabolism: 2, 2
- Mannan Metabolism: 2, 0
- Terpenoid backbone biosynthesis: 2, 1
- Channel-type facilitator: 2, 1
- Biomass and maintenance functions: 2, 1
- TCA cycle: 2, 3
- Vitamin B6 metabolism: 2, 1
- Inorganic polyphosphates metabolism: 2, 1
- Pantothenate and CoA biosynthesis: 1, 0
- Aminosugars metabolism: 1, 1
- Alternate Carbon, Butanediol Metabolism: 1, 1
- Nucleotides: 1, 1
- Coenzymes and prosthetic groups: 1, 1
- Amino acid metabolism: Cysteine and Methionine metabolism: 1, 2
- IMP Biosynthesis: 1, 2
- Glycerolipid metabolism: 1, 3
- Phenylalanine, tyrosine and tryptophan biosynthesis: 1, 2
- Cofactor and Prosthetic Group Biosynthesis, Pantothenate and CoA Biosynthesis: 1, 1
- Alanine, aspartate and glutamate metabolism: 1, 1
- Cell Envelope Biosynthesis, Cellulose Metabolism: 1, 1
- Other function: 1, 1
- Carbon metabolism: 1, 0
- Heavy Metal Tolerance: 1, 1
- Membrane bioenergetics: 1, 1
- Alternate Carbon and Nitrogen source, D Amino acids Metabolism: 1, 0
- Pyrimidine catabolism: 1, 1
- Methionine Salvage: 1, 0
- Lysine degradation: 1, 0
- Alternate Carbon, Ascorbate and Aldarate Metabolism: 1, 0
- Glutathione metabolism: 1, 1
- Hydrogen production: 1, 0
- Phenylacetyl-CoA pathway: 1, 1
- Sulfite metabolism: 1, 0
- Citrate cycle (TCA cycle): 1, 1
- Fatty acid elongation: 1, 1
- L-alpha-aminoadipic acid (L-AAA) biosynthesis: 1, 0
- Laminarine Metabolism: 1, 2
- Alternate Carbon: 1, 1
- Cysteine and methionine metabolism: 1, 0
- Cofactor biosynthesis: Folate biosynthesis: 1, 1
- Nicotinate and nicotinamide metabolism: 1, 1
- Other: 1, 0
- NO3 transport: 1, 0
- Nitrite metabolism: 1, 1
- Ubiquinone and other terpenoid-quinone biosynthesis: 1, 0
- ORN transport: 1, 1
- Phenylalanine metabolism: 1, 0
- Aromatic Compounds Degradation, Phenylacetyl CoA Catabolom: 1, 0
- Pyruvate metabolism/TCA Reactions: 1, 1
- Calvin cycle/Pentose phosphate pathway: 1, 1
- Propanoate metabolism: 1, 2
- CoA Biosynthesis: 1, 1
- Translation: 1, 2
- Raffinose Metabolism: 1, 1
- Alternate Carbon source: 1, 1
- Carbohydrate Metabolism: 1, 1
- Oxidoreduction of electron transfer metabolites: 1, 1
- Phosphate and sulfur: 1, 0
- Thiamin Biosynthesis: 1, 1
- Tryptophan metabolism: 1, 4
- Aminosugar metabolism: 1, 1
- Peptidoglycan Metabolism: 1, 1

Biomass reaction Biomass reaction: 0.000223 10-Formyltetrahydrofolate + 0.513689 L-Alanine + 0.000223 S-Adenosyl-L-methionine + 0.295792 L-Arginine + 0.241055 L-Asparagine + 0.241055 L-Aspartate + 54.1248 ATP + 0.005205 Calcium + 0.005205 Chloride + 0.000576 Coenzyme A + 0.0001 Co2+ + 0.133508 CTP + 0.000709 Copper + 0.09158 L-Cysteine + 0.026166 DATP + 0.027017 DCTP + 0.027017 DGTP + 0.026166 DTTP + 0.000223 Flavin adenine dinucleotide oxidized + 0.006715 Fe2+ + 0.007808 Iron (Fe3+) + 0.26316 L-Glutamine + 0.26316 L-Glutamate + 0.612638 Glycine + 0.215096 GTP + 48.6015 H2O + 0.094738 L-Histidine + 0.290529 L-Isoleucine + 0.195193 Potassium + 0.450531 L-Leucine + 0.343161 L-Lysine + 0.153686 L-Methionine + 0.008675 Magnesium + 0.000223 5,10-Methylenetetrahydrofolate + 0.000691 Manganese + 0.0001 Menaquinol 8 + 0.001831 Nicotinamide adenine dinucleotide + 0.000447 Nicotinamide adenine dinucleotide phosphate + 0.185265 L-Phenylalanine + 0.221055 L-Proline + 0.000223 Pyridoxal 5'-phosphate + 0.000223 Riboflavin C17H20N4O6 + 0.215792 L-Serine + 0.004338 Sulfate + 0.000223 5,6,7,8-Tetrahydrofolate + 0.000223 Thiamine diphosphate + 0.253687 L-Threonine + 0.056843 L-Tryptophan + 0.137896 L-Tyrosine + 0.1 Undecaprenyl-diphospho-N-acetylmuramoyl-(N-acetylglucosamine)-L-ala-D-glu-meso-2,6-diaminopimeloyl-D-ala-D-ala + 0.144104 UTP + 0.423162 L-Valine + 0.000341 Zinc => 53.95 ADP + 53.95 H+ + 53.9457 Phosphate + 0.773903 Diphosphate